One subsystem of 1496.2543.PATRIC.KEGGprot.bhi (csbl/cdifficile_diet_interactions), a genome-scale metabolic model of an organism or community that the file does not name: 9 reactions and 25 genes.
The model file names no subsystems; reactions are grouped by the subsystem or pathway that their identifiers have in BiGG, VMH, KEGG or MetaCyc, so a group may be only a fragment of its pathway.
The model names genes by KEGG entries, such as cdf:CD630_11700. These are probably homologs, not this organism's own genes.

- L-Lactate <=> D-Lactate in the cytosol. Lactate Racemase (EC 5.1.2.1), encoded by cdf:CD630_11700.
- (R)-S-Lactoylglutathione + H2O <=> GSH + H+ + D-Lactate in the cytosol. Glyoxalase Ii (EC 3.1.2.6), encoded by ckl:CKL_3322 or haxi:HAALTHF_35130n or cno:NT01CX_1846 or cdc:CD196_2584 or cck:Ccar_10345 or mett:CIT01_07950 or roc:HF520_14930 or hals:D7D81_11320 or aaq:AOC05_04190 or asul:DFR86_10350.
- (R)-S-Lactoylglutathione <=> 2-Oxopropanal + GSH in the cytosol. (R)-S-Lactoylglutathione methylglyoxal-lyase (isomerizing) (EC 4.4.1.5), encoded by pdc:CDIF630_03933 or efc:EFAU004_01644 or cdf:CD630_11340 or pdu:PDUR_27595 or blon:BLIJ_0295.
- NAD + D-Lactate <=> NADH + Pyruvate + H+ in the cytosol. D-Lactate Dehydrogenase (EC 1.1.1.28), encoded by cdf:CD630_03940.
- CoA + Pyruvate <=> Acetyl-CoA + Formate in the cytosol. Pyruvate Formate Lyase (EC 2.3.1.54), encoded by cazo:G3A45_10220 or ctae:BGI42_07810 or cdc:CD196_0706 or pca:Pcar_1397.
- L-Malate + NAD <=> NADH + CO2 + Pyruvate in the cytosol. 'malic' enzyme (EC 1.1.1.38, 1.1.1.39), encoded by cdc:CD196_0878.
- NTP + Pyruvate <=> NDP + Phosphoenolpyruvate + H+ in the cytosol. NTP:pyruvate O2-phosphotransferase (EC 2.7.1.40), encoded by cdc:CD196_3170.
- ATP + Phosphate + Pyruvate => PPi + AMP + Phosphoenolpyruvate + 2 H+ in the cytosol. Ppdk (EC 2.7.9.1), encoded by cdc:CD196_2254.
- H2O + ATP + Pyruvate => Phosphate + AMP + Phosphoenolpyruvate + 3 H+ in the cytosol. ATP:pyruvate, water phosphotransferase (EC 2.7.9.2), encoded by bsu:BSU35190.

Genes: cazo:G3A45_10220, ctae:BGI42_07810, cdc:CD196_0706, pca:Pcar_1397, cdf:CD630_11700, ckl:CKL_3322, haxi:HAALTHF_35130n, cno:NT01CX_1846, cdc:CD196_2584, cck:Ccar_10345, mett:CIT01_07950, roc:HF520_14930, hals:D7D81_11320, aaq:AOC05_04190, asul:DFR86_10350, cdc:CD196_0878, cdf:CD630_03940, pdc:CDIF630_03933, efc:EFAU004_01644, cdf:CD630_11340, pdu:PDUR_27595, blon:BLIJ_0295, cdc:CD196_3170, cdc:CD196_2254, bsu:BSU35190

Subsystem: Pyruvate metabolism